Pentose and glucuronate interconversions in Anaerostipes hadrus
Subsystem of 245018.3 (emmamglass/ProbioticsAndWomensHealth), a genome-scale metabolic model of Anaerostipes hadrus. It holds 12 reactions and 21 genes.
The model file names no subsystems; reactions are grouped by the subsystem or pathway that their identifiers have in BiGG, VMH, KEGG or MetaCyc, so a group may be only a fragment of its pathway.
Gene identifiers with a prefix, such as bprl:CL2_20610, appear to be sequence matches in KEGG and can belong to other species.

- Xylitol + NAD ⇌ D-Lyxulose + NADH + H+ in the cytosol. 2,3-cis-polyol(DPN) dehydrogenase (C3-5) (EC 1.1.1.9), encoded by bprl:CL2_20610 or bprl:CL2_27810 or hals:D7D81_07000 or bprl:CL2_08820 or eav:EH197_13550.
- ATP + D-Lyxulose ⇌ ADP + H+ + D-Xylulose5-phosphate in the cytosol. Xylulokinase (EC 2.7.1.17), encoded by bprl:CL2_25290 or bprl:CL2_05690.
- L-ribulose-5-phosphate ⇌ D-Xylulose5-phosphate in the cytosol. L-ribulose-5-phosphate 4-epimerase (EC 5.1.3.4), encoded by bprl:CL2_21990 or bprl:CL2_20440 or bprl:CL2_09400 or bprl:CL2_28440.
- 2-keto-3-deoxygluconate + NAD ⇌ 2,5-Diketo-3-deoxy-D-gluconate + NADH + H+ in the cytosol. 2-Dehydro-3-deoxy-D-gluconate:NAD+ 5-oxidoreductase (EC 1.1.1.125, 1.1.1.127), encoded by eol:Emtol_4136.
- Glucose-1-phosphate + UTP ⇌ PPi + UDP-glucose in the cytosol. GALU (EC 2.7.7.9), encoded by psal:PSLF89_1162.
- 2,5-Dioxopentanoate + H2O + NADP ⇌ NADPH + 2-Oxoglutarate + 2 H+ in the cytosol. 2,5-dioxopentanoate:NADP+ 5-oxidoreductase (EC 1.2.1.26, 1.2.1.3), encoded by bprl:CL2_13720.
- beta-D-Xylose + NADP ⇌ D-Xylonolactone + NADPH + H+ in the cytosol. D-xylose:NADP+ 1-oxidoreductase (EC 1.1.1.179), encoded by ppy:PPE_00921.
- D-Altronate + NAD ⇌ D-Tagaturonate + NADH + H+ in the cytosol. D-Altronate:NAD+ 3-oxidoreductase (EC 1.1.1.58), encoded by sbu:SpiBuddy_3010.
- alpha-D-Ribulose + ATP ⇌ ADP + H+ + D-Ribulose5-phosphate in the cytosol. ATP:D-ribulose 5-phosphotransferase (EC 2.7.1.16), encoded by lpl:lp_3556.
- alpha-L-Arabinose ⇌ L-Ribulose in the cytosol. L-Arabinose aldose-ketose-isomerase (EC 5.3.1.4), encoded by bprl:CL2_09380.
- L-Ribulose + ATP ⇌ L-ribulose-5-phosphate + ADP + H+ in the cytosol. ATP:L-ribulose 5-phosphotransferase (EC 2.7.1.16), encoded by lpl:lp_3556.
- L-ribulose-5-phosphate ⇌ L-Xylulose 5-phosphate in the cytosol. Ribulose Phosphate 3 Epimerase (EC 5.-.-.-, 5.1.3.1, 5.1.3.22), encoded by smi:BN406_06695 or mpu:MYPU_5980 or bprl:CL2_28420.

Genes: bprl:CL2_21990, bprl:CL2_20440, bprl:CL2_09400, bprl:CL2_28440, bprl:CL2_20610, bprl:CL2_27810, hals:D7D81_07000, bprl:CL2_08820, eav:EH197_13550, eol:Emtol_4136, smi:BN406_06695, mpu:MYPU_5980, bprl:CL2_28420, psal:PSLF89_1162, bprl:CL2_13720, bprl:CL2_25290, bprl:CL2_05690, ppy:PPE_00921, sbu:SpiBuddy_3010, lpl:lp_3556, bprl:CL2_09380